1262930.0 (lanl/friendlyNets): D-Glutamine and D-glutamate metabolism
Organism: Prevotella sp. CAG:5226
3 reactions and 3 genes.
The model file names no subsystems; reactions are grouped by the subsystem or pathway that their identifiers have in BiGG, VMH, KEGG or MetaCyc, so a group may be only a fragment of its pathway.

1. UDP-N-acetylmuramate:L-alanine ligase (ADP-forming), EC 6.3.2.8
   UDP-MurNAc + ATP + L-Alanine -> UDP-N-acetylmuramoyl-L-alanine + ADP + Phosphate + H+  (cytosol)
   Genes: CDA44720.1

2. UDP-N-acetylmuramoyl-L-alanine:D-glutamate ligase(ADP-forming), EC 6.3.2.9
   D-Glutamate + ATP + UDP-N-acetylmuramoyl-L-alanine -> ADP + Phosphate + H+ + UDP-N-acetylmuramoyl-L-alanyl-D-glutamate  (cytosol)
   Genes: CDA43496.1

3. glutamate racemase, EC 5.1.1.3
   L-Glutamate <-> D-Glutamate  (cytosol)
   Genes: CDA43545.1

Genes: CDA44720.1, CDA43496.1, CDA43545.1